Peptidoglycan biosynthesis in an organism or community that the file does not name
Subsystem of Vibrionaceae_NWS_MAG_00017_testmultiplegenomes (TheMEMOLab/SalmonMicrobialGenomeAtlas_SMGA), a genome-scale metabolic model of an organism or community that the file does not name. It holds 6 reactions and 4 genes.
The model file names no subsystems; reactions are grouped by the subsystem or pathway that their identifiers have in BiGG, VMH, KEGG or MetaCyc, so a group may be only a fragment of its pathway.

1. UDP N acetylmuramoyl L alanyl D glutamyl L lysine alanyl D alanine (R_rxn03141), EC 6.3.2.10
   ATP + D-Alanyl-D-alanine + UDP-N-acetylmuramoyl-L-alanyl-gamma-D-glutamyl-L-lysine -> H+ + ADP + Phosphate + UDP-N-acetylmuramoyl-L-alanyl-gamma-D-glutamyl-L-lysyl-D-alanyl-D-alanine  (cytosol)
   Genes: Vibrionaceae_NWS_MAG_00017__testmultiplegenomes.RAST.CDS.1553

2. UDPMurAcoyl L Ala D gamma Glu L Lys D Ala D Ala undecaprenyl phosphate phospho N acetylmuramoyl pentapeptide transferase (R_rxn03903), EC 2.7.8.13
   UDP-N-acetylmuramoyl-L-alanyl-gamma-D-glutamyl-L-lysyl-D-alanyl-D-alanine + Undecaprenyl phosphate <-> UMP + Undecaprenyl-diphospho-N-acetylmuramoyl-L-alanyl-gamma-D-glutamyl-L-lysyl-D-alanyl-D-alanine  (cytosol)
   Genes: Vibrionaceae_NWS_MAG_00017__testmultiplegenomes.RAST.CDS.1554

3. UDP N acetyl D glucosamine N acetyl alpha D muramyloyl L Ala gamma D Glu L Lys D Ala D Ala diphosphoundecaprenol 4 beta N acetylglucosaminlytransferase (R_rxn03933), EC 2.4.1.227
   UDP-N-acetyl-D-glucosamine + Undecaprenyl-diphospho-N-acetylmuramoyl-L-alanyl-gamma-D-glutamyl-L-lysyl-D-alanyl-D-alanine <-> UDP + Undecaprenyl-diphospho-N-acetylmuramoyl-(N-acetylglucosamine)-L-alanyl-gamma-D-glutamyl-L-lysyl-D-alanyl-D-alanine  (cytosol)
   Genes: Vibrionaceae_NWS_MAG_00017__testmultiplegenomes.RAST.CDS.1640

4. UDP N acetylmuramoyl L alanyl gamma D glutamyl meso 2 6 diaminopimeloyl D alanyl D alanine undecaprenyl phosphate phospho N acetylmuramoyl pentapeptide transferase (R_rxn03904), EC 2.7.8.13
   UDP-N-acetylmuramoyl-L-alanyl-D-glutamyl-meso-2,6-diaminopimeloyl-D-alanyl-D-alanine + Undecaprenyl phosphate <-> UMP + Undecaprenyl-diphospho-N-acetylmuramoyl-L-alanyl-D-glutamyl-meso-2,6-diaminopimeloyl-D-alanyl-D-alanine  (cytosol)
   Genes: Vibrionaceae_NWS_MAG_00017__testmultiplegenomes.RAST.CDS.1554

5. UDP N acetyl D glucosamine undecaprenyl diphospho N acetylmuramoyl L alanyl gamma D glutamyl meso 2 6 diaminopimeloyl D alanyl D alanine 4 beta N acetylglucosaminlytransferase (R_rxn03408), EC 2.4.1.227
   UDP-N-acetyl-D-glucosamine + Undecaprenyl-diphospho-N-acetylmuramoyl-L-alanyl-D-glutamyl-meso-2,6-diaminopimeloyl-D-alanyl-D-alanine <-> UDP + Undecaprenyl-diphospho-N-acetylmuramoyl-(N-acetylglucosamine)-L-ala-D-glu-meso-2,6-diaminopimeloyl-D-ala-D-ala  (cytosol)
   Genes: Vibrionaceae_NWS_MAG_00017__testmultiplegenomes.RAST.CDS.1640

6. undecaprenyl diphosphate phosphohydrolase (R_rxn03901), EC 3.6.1.27
   H2O + Undecaprenyl diphosphate -> 2 H+ + Phosphate + Undecaprenyl phosphate  (cytosol)
   Genes: Vibrionaceae_NWS_MAG_00017__testmultiplegenomes.RAST.CDS.2959

Genes: Vibrionaceae_NWS_MAG_00017__testmultiplegenomes.RAST.CDS.1553, Vibrionaceae_NWS_MAG_00017__testmultiplegenomes.RAST.CDS.1640, Vibrionaceae_NWS_MAG_00017__testmultiplegenomes.RAST.CDS.2959, Vibrionaceae_NWS_MAG_00017__testmultiplegenomes.RAST.CDS.1554